Metabolic pathways - Citrobacter amalonaticus Y19 (part 3 of 10)
KEGG pathway cama01100
Organism: Citrobacter amalonaticus Y19 (Prokaryotes > Bacteria > Enterobacteria > Citrobacter)
Derived from the reference map by orthology, which does not show that the pathway is active here.

## Riboflavin biosynthesis, plants and bacteria, GTP => riboflavin/FMN/FAD (module M00125, complete in this genome)
3) 5-Amino-6-(5'-phosphoribosylamino)uracil <=> 5-Amino-6-(5'-phospho-D-ribitylamino)uracil. 5-Amino-6-(5'-phospho-D-ribitylamino)uracil + NADP+ <=> 5-Amino-6-(5'-phosphoribosylamino)uracil + NADPH + H+ (R03458, EC 1.1.1.193). Catalysed by diaminohydroxyphosphoribosylaminopyrimidine deaminase / 5-amino-6-(5-phosphoribosylamino)uracil reductase: ribD.
4) 5-Amino-6-(5'-phospho-D-ribitylamino)uracil <=> 5-Amino-6-(1-D-ribitylamino)uracil. 5-Amino-6-(5'-phospho-D-ribitylamino)uracil + H2O <=> 5-Amino-6-(1-D-ribitylamino)uracil + Orthophosphate (R07280, EC 3.1.3.104). Catalysed by FMN hydrolase / 5-amino-6-(5-phospho-D-ribitylamino)uracil phosphatase: F384_03920; FMN hydrolase / 5-amino-6-(5-phospho-D-ribitylamino)uracil phosphatase: F384_20685.
5) New starting compound: D-Ribulose 5-phosphate <=> L-3,4-Dihydroxybutan-2-one 4-phosphate. D-Ribulose 5-phosphate <=> L-3,4-Dihydroxybutan-2-one 4-phosphate + Formate (R07281, EC 4.1.99.12). Catalysed by 3,4-dihydroxy 2-butanone 4-phosphate synthase: ribB (F384_25035).
6) 5-Amino-6-(1-D-ribitylamino)uracil + L-3,4-Dihydroxybutan-2-one 4-phosphate <=> 6,7-Dimethyl-8-(D-ribityl)lumazine. 5-Amino-6-(1-D-ribitylamino)uracil + L-3,4-Dihydroxybutan-2-one 4-phosphate <=> 6,7-Dimethyl-8-(D-ribityl)lumazine + 2 H2O + Orthophosphate (R04457, EC 2.5.1.78). Catalysed by 6,7-dimethyl-8-ribityllumazine synthase: ribH (F384_01800).
7) 6,7-Dimethyl-8-(D-ribityl)lumazine <=> Riboflavin. 2 6,7-Dimethyl-8-(D-ribityl)lumazine <=> Riboflavin + 5-Amino-6-(1-D-ribitylamino)uracil (R00066, EC 2.5.1.9). Catalysed by riboflavin synthase: F384_06405.
8) Riboflavin <=> FMN. ATP + Riboflavin <=> ADP + FMN (R00549, EC 2.7.1.26). Catalysed by riboflavin kinase / FMN adenylyltransferase: F384_00095.
9) FMN <=> FAD. ATP + FMN <=> Diphosphate + FAD (R00161, EC 2.7.7.2). Catalysed by riboflavin kinase / FMN adenylyltransferase: F384_00095.

## Menaquinone biosynthesis, chorismate (+ polyprenyl-PP) => menaquinol (module M00116, complete in this genome)
1) Chorismate <=> Isochorismate (R01717, EC 5.4.4.2). Catalysed by isochorismate synthase: F384_02620; menaquinone-specific isochorismate synthase: F384_12130.
2) Isochorismate <=> 2-Succinyl-5-enolpyruvyl-6-hydroxy-3-cyclohexene-1-carboxylate. Isochorismate + 2-Oxoglutarate <=> 2-Succinyl-5-enolpyruvyl-6-hydroxy-3-cyclohexene-1-carboxylate + CO2 (R08165, EC 2.2.1.9). Catalysed by 2-succinyl-5-enolpyruvyl-6-hydroxy-3-cyclohexene-1-carboxylate synthase: F384_12125.
3) 2-Succinyl-5-enolpyruvyl-6-hydroxy-3-cyclohexene-1-carboxylate <=> (1R,6R)-6-Hydroxy-2-succinylcyclohexa-2,4-diene-1-carboxylate. 2-Succinyl-5-enolpyruvyl-6-hydroxy-3-cyclohexene-1-carboxylate <=> (1R,6R)-6-Hydroxy-2-succinylcyclohexa-2,4-diene-1-carboxylate + Pyruvate (R08166, EC 4.2.99.20). Catalysed by 2-succinyl-6-hydroxy-2,4-cyclohexadiene-1-carboxylate synthase: F384_12120.
4) (1R,6R)-6-Hydroxy-2-succinylcyclohexa-2,4-diene-1-carboxylate <=> 2-Succinylbenzoate. 2-Succinylbenzoate + H2O <=> (1R,6R)-6-Hydroxy-2-succinylcyclohexa-2,4-diene-1-carboxylate (R04031, EC 4.2.1.113). Catalysed by o-succinylbenzoate synthase: F384_12110.
5) 2-Succinylbenzoate <=> 2-Succinylbenzoyl-CoA. ATP + 2-Succinylbenzoate + CoA <=> AMP + Diphosphate + 2-Succinylbenzoyl-CoA (R04030, EC 6.2.1.26). Catalysed by o-succinylbenzoate---CoA ligase: F384_12105.
6) 2-Succinylbenzoyl-CoA <=> 1,4-Dihydroxy-2-naphthoyl-CoA. 2-Succinylbenzoyl-CoA <=> 1,4-Dihydroxy-2-naphthoyl-CoA + H2O (R07263, EC 4.1.3.36). Catalysed by naphthoate synthase: F384_12115.
7) 1,4-Dihydroxy-2-naphthoyl-CoA <=> 1,4-Dihydroxy-2-naphthoate. 1,4-Dihydroxy-2-naphthoyl-CoA + H2O <=> 1,4-Dihydroxy-2-naphthoate + CoA (R07262, EC 3.1.2.28). Catalysed by 1,4-dihydroxy-2-naphthoyl-CoA hydrolase: F384_06210.
8) 1,4-Dihydroxy-2-naphthoate + all-trans-Polyprenyl diphosphate <=> Demethylmenaquinol. all-trans-Polyprenyl diphosphate + 1,4-Dihydroxy-2-naphthoate <=> Demethylmenaquinol + Diphosphate + CO2 (R10757, EC 2.5.1.74). Catalysed by 1,4-dihydroxy-2-naphthoate polyprenyltransferase: F384_21585.
9) Demethylmenaquinol <=> Menaquinol. Demethylmenaquinol + S-Adenosyl-L-methionine <=> Menaquinol + S-Adenosyl-L-homocysteine (R09736, EC 2.1.1.163). Catalysed by demethylmenaquinone methyltransferase / 2-methoxy-6-polyprenyl-1,4-benzoquinol methylase: ubiE (F384_20775).

## Ubiquinone biosynthesis, prokaryotes, chorismate (+ polyprenyl-PP) => ubiquinol (module M00117, complete in this genome)
1) Chorismate <=> 4-Hydroxybenzoate. 4-Hydroxybenzoate + Pyruvate <=> Chorismate (R01302, EC 4.1.3.40). Catalysed by chorismate lyase: ubiC (F384_22280).
2) 4-Hydroxybenzoate + all-trans-Polyprenyl diphosphate <=> 4-Hydroxy-3-polyprenylbenzoate. all-trans-Polyprenyl diphosphate + 4-Hydroxybenzoate <=> 4-Hydroxy-3-polyprenylbenzoate + Diphosphate (R05000, EC 2.5.1.39). Catalysed by 4-hydroxybenzoate polyprenyltransferase: ubiA (F384_22285).
3) 4-Hydroxy-3-polyprenylbenzoate <=> 2-Polyprenylphenol. 2-Polyprenylphenol + CO2 <=> 4-Hydroxy-3-polyprenylbenzoate (R04985, EC 4.1.1.98). Catalysed by 4-hydroxy-3-polyprenylbenzoate decarboxylase: F384_20815; flavin prenyltransferase: F384_12360, F384_14915.
4) 2-Polyprenylphenol <=> 2-Polyprenyl-6-hydroxyphenol. 2-Polyprenylphenol + NADPH + H+ + Oxygen <=> 2-Polyprenyl-6-hydroxyphenol + NADP+ + H2O (R08768, EC 1.14.13.240). Catalysed by 2-polyprenylphenol 6-hydroxylase: F384_16010.
5) 2-Polyprenyl-6-hydroxyphenol <=> 2-Polyprenyl-6-methoxyphenol. 2-Polyprenyl-6-hydroxyphenol + S-Adenosyl-L-methionine <=> 2-Polyprenyl-6-methoxyphenol + S-Adenosyl-L-homocysteine (R08769, EC 2.1.1.222). Catalysed by 2-polyprenyl-6-hydroxyphenyl methylase / 3-demethylubiquinone-9 3-methyltransferase: F384_11970.
6) 2-Polyprenyl-6-methoxyphenol <=> 2-Methoxy-6-all-trans-polyprenyl-1,4-benzoquinol. 2-Polyprenyl-6-methoxyphenol + Oxygen <=> 2-Methoxy-6-all-trans-polyprenyl-1,4-benzoquinol + H2O (R12658, EC 1.14.13.-). Catalysed by 2-octaprenyl-6-methoxyphenol hydroxylase: F384_16015.
7) 2-Methoxy-6-all-trans-polyprenyl-1,4-benzoquinol <=> 5-Methoxy-2-methyl-3-(all-trans-polyprenyl)benzene-1,4-diol. S-Adenosyl-L-methionine + 2-Methoxy-6-all-trans-polyprenyl-1,4-benzoquinol <=> S-Adenosyl-L-homocysteine + 5-Methoxy-2-methyl-3-(all-trans-polyprenyl)benzene-1,4-diol (R09737, EC 2.1.1.201). Catalysed by demethylmenaquinone methyltransferase / 2-methoxy-6-polyprenyl-1,4-benzoquinol methylase: ubiE.
8) 5-Methoxy-2-methyl-3-(all-trans-polyprenyl)benzene-1,4-diol <=> 3-Demethylubiquinol. 5-Methoxy-2-methyl-3-(all-trans-polyprenyl)benzene-1,4-diol + Reduced acceptor + Oxygen <=> 3-Demethylubiquinol + Acceptor + H2O (R12067, EC 1.14.99.60). Catalysed by 3-demethoxyubiquinol 3-hydroxylase: ubiF (F384_02920).
9) 3-Demethylubiquinol <=> Ubiquinol. S-Adenosyl-L-methionine + 3-Demethylubiquinol <=> S-Adenosyl-L-homocysteine + Ubiquinol (R12657, EC 2.1.1.64). Catalysed by 2-polyprenyl-6-hydroxyphenyl methylase / 3-demethylubiquinone-9 3-methyltransferase: F384_11970.

## C5 isoprenoid biosynthesis, non-mevalonate pathway (module M00096, complete in this genome)
1) D-Glyceraldehyde 3-phosphate + Pyruvate <=> 1-Deoxy-D-xylulose 5-phosphate. Pyruvate + D-Glyceraldehyde 3-phosphate <=> 1-Deoxy-D-xylulose 5-phosphate + CO2 (R05636, EC 2.2.1.7). Catalysed by 1-deoxy-D-xylulose-5-phosphate synthase: F384_01825.
2) 1-Deoxy-D-xylulose 5-phosphate <=> 2-C-Methyl-D-erythritol 4-phosphate. 2-C-Methyl-D-erythritol 4-phosphate + NADP+ <=> 1-Deoxy-D-xylulose 5-phosphate + NADPH + H+ (R05688, EC 1.1.1.267). Catalysed by 1-deoxy-D-xylulose-5-phosphate reductoisomerase: F384_00900.
3) 2-C-Methyl-D-erythritol 4-phosphate <=> 4-(Cytidine 5'-diphospho)-2-C-methyl-D-erythritol. 2-C-Methyl-D-erythritol 4-phosphate + CTP <=> 4-(Cytidine 5'-diphospho)-2-C-methyl-D-erythritol + Diphosphate (R05633, EC 2.7.7.60). Catalysed by 2-C-methyl-D-erythritol 4-phosphate cytidylyltransferase: F384_14955.
4) 4-(Cytidine 5'-diphospho)-2-C-methyl-D-erythritol <=> 2-Phospho-4-(cytidine 5'-diphospho)-2-C-methyl-D-erythritol. 4-(Cytidine 5'-diphospho)-2-C-methyl-D-erythritol + ATP <=> 2-Phospho-4-(cytidine 5'-diphospho)-2-C-methyl-D-erythritol + ADP (R05634, EC 2.7.1.148). Catalysed by 4-diphosphocytidyl-2-C-methyl-D-erythritol kinase: F384_08335.
5) 2-Phospho-4-(cytidine 5'-diphospho)-2-C-methyl-D-erythritol <=> 2-C-Methyl-D-erythritol 2,4-cyclodiphosphate. 2-Phospho-4-(cytidine 5'-diphospho)-2-C-methyl-D-erythritol <=> 2-C-Methyl-D-erythritol 2,4-cyclodiphosphate + CMP (R05637, EC 4.6.1.12). Catalysed by 2-C-methyl-D-erythritol 2,4-cyclodiphosphate synthase: ispF (F384_14950).
6) 2-C-Methyl-D-erythritol 2,4-cyclodiphosphate <=> 1-Hydroxy-2-methyl-2-butenyl 4-diphosphate. 2-C-Methyl-D-erythritol 2,4-cyclodiphosphate + 2 Reduced ferredoxin <=> 1-Hydroxy-2-methyl-2-butenyl 4-diphosphate + H2O + 2 Oxidized ferredoxin (R08689, EC 1.17.7.1). Catalysed by (E)-4-hydroxy-3-methylbut-2-enyl-diphosphate synthase: F384_13830. Alternatively: 1-Hydroxy-2-methyl-2-butenyl 4-diphosphate + H2O + Oxidized flavodoxin <=> 2-C-Methyl-D-erythritol 2,4-cyclodiphosphate + Reduced flavodoxin (R10859, EC 1.17.7.3). Catalysed by (E)-4-hydroxy-3-methylbut-2-enyl-diphosphate synthase: F384_13830.
7) 1-Hydroxy-2-methyl-2-butenyl 4-diphosphate <=> Isopentenyl diphosphate. 1-Hydroxy-2-methyl-2-butenyl 4-diphosphate + 2 Reduced ferredoxin + 2 H+ <=> Isopentenyl diphosphate + 2 Oxidized ferredoxin + H2O (R05884, EC 1.17.7.4). Catalysed by 4-hydroxy-3-methylbut-2-en-1-yl diphosphate reductase: ispH (F384_00115).
8) Isopentenyl diphosphate <=> Dimethylallyl diphosphate (R01123, EC 5.3.3.2). Catalysed by isopentenyl-diphosphate Delta-isomerase: F384_15920.

## Thiamine biosynthesis, prokaryotes, AIR (+ DXP/tyrosine) => TMP/TPP (module M00127, complete in this genome)
1) Sulfur-carrier protein <=> Adenylyl-[sulfur-carrier protein]. Sulfur-carrier protein + ATP <=> Adenylyl-[sulfur-carrier protein] + Diphosphate (R07459, EC 2.7.7.73). Catalysed by sulfur carrier protein ThiS adenylyltransferase: F384_21975.
2) Adenylyl-[sulfur-carrier protein] <=> Thiocarboxy-[sulfur-carrier protein]. [Enzyme]-S-sulfanylcysteine + Adenylyl-[sulfur-carrier protein] + Reduced acceptor <=> AMP + Thiocarboxy-[sulfur-carrier protein] + [Enzyme]-cysteine + Acceptor (R07461, EC 2.8.1.4). Catalysed by tRNA uracil 4-sulfurtransferase: F384_01840.
3) New starting compound: L-Tyrosine <=> Iminoglycine. L-Tyrosine + S-Adenosyl-L-methionine + Reduced acceptor <=> Iminoglycine + 4-Cresol + 5'-Deoxyadenosine + L-Methionine + Acceptor (R10246, EC 4.1.99.19). Catalysed by 2-iminoacetate synthase: thiH (F384_21960).
4) 1-Deoxy-D-xylulose 5-phosphate + Iminoglycine + Thiocarboxy-[sulfur-carrier protein] <=> 2-[(2R,5Z)-2-Carboxy-4-methylthiazol-5(2H)-ylidene]ethyl phosphate. 1-Deoxy-D-xylulose 5-phosphate + Iminoglycine + Thiocarboxy-[sulfur-carrier protein] <=> 2-[(2R,5Z)-2-Carboxy-4-methylthiazol-5(2H)-ylidene]ethyl phosphate + Sulfur-carrier protein + 2 H2O (R10247, EC 2.8.1.10). Catalysed by thiazole synthase: F384_21965.
5) 2-[(2R,5Z)-2-Carboxy-4-methylthiazol-5(2H)-ylidene]ethyl phosphate <=> 2-(2-Carboxy-4-methylthiazol-5-yl)ethyl phosphate. Reaction R09977. No gene is listed for this step.
6) New starting compound: Aminoimidazole ribotide <=> 4-Amino-2-methyl-5-(phosphooxymethyl)pyrimidine. Aminoimidazole ribotide + S-Adenosyl-L-methionine <=> 4-Amino-2-methyl-5-(phosphooxymethyl)pyrimidine + 5'-Deoxyadenosine + L-Methionine + Formate + CO (R03472, EC 4.1.99.17). Catalysed by phosphomethylpyrimidine synthase: F384_21985.
7) 4-Amino-2-methyl-5-(phosphooxymethyl)pyrimidine <=> 4-Amino-5-hydroxymethyl-2-methylpyrimidine diphosphate. ATP + 4-Amino-2-methyl-5-(phosphooxymethyl)pyrimidine <=> ADP + 4-Amino-5-hydroxymethyl-2-methylpyrimidine diphosphate (R04509, EC 2.7.4.7). Catalysed by hydroxymethylpyrimidine/phosphomethylpyrimidine kinase: F384_11255.
8) 4-Amino-5-hydroxymethyl-2-methylpyrimidine diphosphate + 2-(2-Carboxy-4-methylthiazol-5-yl)ethyl phosphate <=> Thiamin monophosphate. 4-Amino-5-hydroxymethyl-2-methylpyrimidine diphosphate + 2-(2-Carboxy-4-methylthiazol-5-yl)ethyl phosphate <=> Thiamin monophosphate + Diphosphate + CO2 (R10712, EC 2.5.1.3). Catalysed by thiamine-phosphate pyrophosphorylase: F384_21980.
9) Thiamin monophosphate <=> Thiamin diphosphate. ATP + Thiamin monophosphate <=> ADP + Thiamin diphosphate (R00617, EC 2.7.4.16). Catalysed by thiamine-monophosphate kinase: F384_01810.

## Deoxyribonucleotide biosynthesis, ADP/GDP/CDP/UDP => dATP/dGTP/dCTP/dUTP (module M00053, complete in this genome)
1) ADP <=> dADP. dADP + Thioredoxin disulfide + H2O <=> Thioredoxin + ADP (R02017, EC 1.17.4.1). Catalysed by ribonucleoside-diphosphate reductase alpha chain: F384_11975, F384_14570; ribonucleoside-diphosphate reductase beta chain: F384_11980, F384_14575.
2) dADP <=> dATP. ATP + dADP <=> ADP + dATP (R01137, EC 2.7.4.6). Catalysed by nucleoside-diphosphate kinase: F384_13845.
3) New starting compound: GDP <=> dGDP. dGDP + Thioredoxin disulfide + H2O <=> GDP + Thioredoxin (R02019, EC 1.17.4.1). Catalysed by ribonucleoside-diphosphate reductase alpha chain: F384_11975, F384_14570; ribonucleoside-diphosphate reductase beta chain: F384_11980, F384_14575.
4) dGDP <=> dGTP. ATP + dGDP <=> ADP + dGTP (R01857, EC 2.7.4.6). Catalysed by nucleoside-diphosphate kinase: F384_13845.
5) New starting compound: CDP <=> dCDP. dCDP + Thioredoxin disulfide + H2O <=> Thioredoxin + CDP (R02024, EC 1.17.4.1). Catalysed by ribonucleoside-diphosphate reductase alpha chain: F384_11975, F384_14570; ribonucleoside-diphosphate reductase beta chain: F384_11980, F384_14575.
6) dCDP <=> dCTP. ATP + dCDP <=> ADP + dCTP (R02326, EC 2.7.4.6). Catalysed by nucleoside-diphosphate kinase: F384_13845.
7) New starting compound: UDP <=> dUDP. dUDP + Thioredoxin disulfide + H2O <=> Thioredoxin + UDP (R02018, EC 1.17.4.1). Catalysed by ribonucleoside-diphosphate reductase alpha chain: F384_11975, F384_14570; ribonucleoside-diphosphate reductase beta chain: F384_11980, F384_14575.
8) dUDP <=> dUTP. ATP + dUDP <=> ADP + dUTP (R02331, EC 2.7.4.6). Catalysed by nucleoside-diphosphate kinase: F384_13845.

## Gluconeogenesis, oxaloacetate => fructose-6P (module M00003, complete in this genome)
1) Oxaloacetate <=> Phosphoenolpyruvate. ATP + Oxaloacetate <=> ADP + Phosphoenolpyruvate + CO2 (R00341, EC 4.1.1.49). Catalysed by phosphoenolpyruvate carboxykinase (ATP): F384_18475.
2) Phosphoenolpyruvate <=> 2-Phospho-D-glycerate. Reaction R00658 (eno, F384_26770), as in step 9 of module M00001.
3) 2-Phospho-D-glycerate <=> 3-Phospho-D-glycerate. Reaction R01518 (gpmA, F384_19525, F384_26060), as in step 8 of module M00001.
4) 3-Phospho-D-glycerate <=> 3-Phospho-D-glyceroyl phosphate. Reaction R01512 (F384_25975), as in step 7 of module M00001.
5) 3-Phospho-D-glyceroyl phosphate <=> D-Glyceraldehyde 3-phosphate. Reaction R01061 (F384_05765, F384_07590), as in step 6 of module M00001.
6) D-Glyceraldehyde 3-phosphate <=> Glycerone phosphate. Reaction R01015 (F384_21535), as in step 5 of module M00001.
7) Glycerone phosphate + D-Glyceraldehyde 3-phosphate <=> D-Fructose 1,6-bisphosphate. Reaction R01068 (F384_01710, F384_21140, F384_25980, F384_11230), as in step 4 of module M00001.
8) D-Fructose 1,6-bisphosphate <=> D-Fructose 6-phosphate. D-Fructose 1,6-bisphosphate + H2O <=> D-Fructose 6-phosphate + Orthophosphate (R00762, EC 3.1.3.11). Catalysed by fructose-1,6-bisphosphatase II: F384_21555, F384_25955; fructose-1,6-bisphosphatase I: F384_24350.

## Siroheme biosynthesis, glutamyl-tRNA => siroheme (module M00846, complete in this genome)
1) L-Glutamyl-tRNA(Glu) <=> (S)-4-Amino-5-oxopentanoate. Reaction R04109 (hemA), as in step 2 of module M00121.
2) (S)-4-Amino-5-oxopentanoate <=> 5-Aminolevulinate. Reaction R02272 (F384_00815), as in step 3 of module M00121.
3) 5-Aminolevulinate <=> Porphobilinogen. Reaction R00036 (F384_01525), as in step 4 of module M00121.
4) Porphobilinogen <=> Hydroxymethylbilane. Reaction R00084 (hemC), as in step 5 of module M00121.
5) Hydroxymethylbilane <=> Uroporphyrinogen III. Reaction R03165 (hemD), as in step 6 of module M00121.
6) Uroporphyrinogen III <=> Precorrin 2. 2 S-Adenosyl-L-methionine + Uroporphyrinogen III <=> 2 S-Adenosyl-L-homocysteine + Precorrin 2 (R03194, EC 2.1.1.107). Catalysed by uroporphyrin-III C-methyltransferase / precorrin-2 dehydrogenase / sirohydrochlorin ferrochelatase: cysG (F384_18385); uroporphyrin-III C-methyltransferase: F384_03250; uroporphyrin-III C-methyltransferase: F384_20640.
7) Precorrin 2 <=> Sirohydrochlorin. Precorrin 2 + NAD+ <=> Sirohydrochlorin + NADH + H+ (R03947, EC 1.3.1.76). Catalysed by uroporphyrin-III C-methyltransferase / precorrin-2 dehydrogenase / sirohydrochlorin ferrochelatase: cysG.
8) Sirohydrochlorin <=> Siroheme. Siroheme + 2 H+ <=> Fe2+ + Sirohydrochlorin (R02864, EC 4.99.1.4). Catalysed by uroporphyrin-III C-methyltransferase / precorrin-2 dehydrogenase / sirohydrochlorin ferrochelatase: cysG.

## Ubiquinone biosynthesis, O2-independent, prokaryotes, chorismate (+ polyprenyl-PP) => ubiquinol (module M00989, complete in this genome)
1) Chorismate <=> 4-Hydroxybenzoate. Reaction R01302 (ubiC), as in step 1 of module M00117.
2) 4-Hydroxybenzoate + all-trans-Polyprenyl diphosphate <=> 4-Hydroxy-3-polyprenylbenzoate. Reaction R05000 (ubiA), as in step 2 of module M00117.
3) 4-Hydroxy-3-polyprenylbenzoate <=> 2-Polyprenylphenol. Reaction R04985 (F384_20815, F384_12360, F384_14915), as in step 3 of module M00117.
4) 2-Polyprenylphenol <=> 2-Polyprenyl-6-hydroxyphenol. 2-Polyprenylphenol + Prephenate + Acceptor <=> 2-Polyprenyl-6-hydroxyphenol + Phenylpyruvate + CO2 + Reduced acceptor (R13439, EC 1.97.1.15). Catalysed by 2-(all-trans-polyprenyl)phenol 6-hydroxylase (prephenate) UbiU: F384_17350; 2-(all-trans-polyprenyl)phenol 6-hydroxylase (prephenate) UbiV: F384_17355.
5) 2-Polyprenyl-6-hydroxyphenol <=> 2-Polyprenyl-6-methoxyphenol. Reaction R08769 (F384_11970), as in step 5 of module M00117.
6) 2-Polyprenyl-6-methoxyphenol <=> 2-Methoxy-6-all-trans-polyprenyl-1,4-benzoquinol. 2-Polyprenyl-6-methoxyphenol + Prephenate + Acceptor <=> 2-Methoxy-6-all-trans-polyprenyl-1,4-benzoquinol + Phenylpyruvate + CO2 + Reduced acceptor (R13440, EC 1.97.1.15). Catalysed by 2-(all-trans-polyprenyl)phenol 6-hydroxylase (prephenate) UbiU: F384_17350; 2-(all-trans-polyprenyl)phenol 6-hydroxylase (prephenate) UbiV: F384_17355.
7) 2-Methoxy-6-all-trans-polyprenyl-1,4-benzoquinol <=> 5-Methoxy-2-methyl-3-(all-trans-polyprenyl)benzene-1,4-diol. Reaction R09737 (ubiE), as in step 7 of module M00117.
8) 5-Methoxy-2-methyl-3-(all-trans-polyprenyl)benzene-1,4-diol <=> 3-Demethylubiquinol. 5-Methoxy-2-methyl-3-(all-trans-polyprenyl)benzene-1,4-diol + Prephenate + Acceptor <=> 3-Demethylubiquinol + Phenylpyruvate + CO2 + Reduced acceptor (R13441, EC 1.97.1.15). Catalysed by 2-(all-trans-polyprenyl)phenol 6-hydroxylase (prephenate) UbiU: F384_17350; 2-(all-trans-polyprenyl)phenol 6-hydroxylase (prephenate) UbiV: F384_17355.
9) 3-Demethylubiquinol <=> Ubiquinol. Reaction R12657 (F384_11970), as in step 9 of module M00117.

## PreQ1 biosynthesis, GTP => 7-Aminomethyl-7-deazaguanine (module M00988, complete in this genome)
1) GTP <=> Formamidopyrimidine nucleoside triphosphate. Reaction R00428 (folE), as in step 1 of module M00126.
2) Formamidopyrimidine nucleoside triphosphate <=> 2,5-Diaminopyrimidine nucleoside triphosphate. Reaction R05046 (folE), as in step 2 of module M00126.
3) 2,5-Diaminopyrimidine nucleoside triphosphate <=> 2,5-Diamino-6-(5'-triphosphoryl-3',4'-trihydroxy-2'-oxopentyl)-amino-4-oxopyrimidine. Reaction R05048 (folE), as in step 3 of module M00126.
4) 2,5-Diamino-6-(5'-triphosphoryl-3',4'-trihydroxy-2'-oxopentyl)-amino-4-oxopyrimidine <=> 7,8-Dihydroneopterin 3'-triphosphate. Reaction R04639 (folE), as in step 4 of module M00126.
5) 7,8-Dihydroneopterin 3'-triphosphate <=> 6-Carboxy-5,6,7,8-tetrahydropterin. 7,8-Dihydroneopterin 3'-triphosphate + H2O <=> 6-Carboxy-5,6,7,8-tetrahydropterin + Acetaldehyde + Triphosphate (R09959, EC 4.1.2.50). Catalysed by 6-pyruvoyltetrahydropterin/6-carboxytetrahydropterin synthase: F384_15010.
6) 6-Carboxy-5,6,7,8-tetrahydropterin <=> 7-Carboxy-7-carbaguanine. 6-Carboxy-5,6,7,8-tetrahydropterin <=> 7-Carboxy-7-carbaguanine + Ammonia (R10002, EC 4.3.99.3). Catalysed by 7-carboxy-7-deazaguanine synthase: F384_15065.
7) 7-Carboxy-7-carbaguanine <=> 7-Cyano-7-carbaguanine. 2 ATP + Ammonia + 7-Carboxy-7-carbaguanine <=> 2 AMP + 2 Diphosphate + 7-Cyano-7-carbaguanine (R09978, EC 6.3.4.20). Catalysed by 7-cyano-7-deazaguanine synthase: F384_01965.
8) 7-Cyano-7-carbaguanine <=> 7-Aminomethyl-7-carbaguanine. 7-Aminomethyl-7-carbaguanine + 2 NADP+ <=> 7-Cyano-7-carbaguanine + 2 NADPH + 2 H+ (R07605, EC 1.7.1.13). Catalysed by 7-cyano-7-deazaguanine reductase: queF (F384_15140).

## Methylcitrate cycle (module M00982, complete in this genome)
1) Oxaloacetate + Propanoyl-CoA <=> 2-Methylcitrate. 2-Methylcitrate + CoA <=> Propanoyl-CoA + Oxaloacetate + H2O (R00931, EC 2.3.3.5). Catalysed by 2-methylcitrate synthase: F384_01430.
2) 2-Methylcitrate <=> 2-Methyl-trans-aconitate. Reaction R11263. No gene is listed for this step.
3) 2-Methyl-trans-aconitate <=> (Z)-But-2-ene-1,2,3-tricarboxylate. Reaction R11264. No gene is listed for this step.
* Alternative to steps 2-3: 2-Methylcitrate <=> (Z)-But-2-ene-1,2,3-tricarboxylate. 2-Methylcitrate <=> (Z)-But-2-ene-1,2,3-tricarboxylate + H2O (R04424, EC 4.2.1.79). Catalysed by 2-methylcitrate dehydratase: prpD (F384_01435).
4) (Z)-But-2-ene-1,2,3-tricarboxylate <=> (2S,3R)-3-Hydroxybutane-1,2,3-tricarboxylate. (2S,3R)-3-Hydroxybutane-1,2,3-tricarboxylate <=> (Z)-But-2-ene-1,2,3-tricarboxylate + H2O (R04425, EC 4.2.1.99). Catalysed by aconitate hydratase 2 / 2-methylisocitrate dehydratase: F384_00600; aconitate hydratase A / 2-methylisocitrate dehydratase: F384_08015.
5) (2S,3R)-3-Hydroxybutane-1,2,3-tricarboxylate <=> Succinate. (2S,3R)-3-Hydroxybutane-1,2,3-tricarboxylate <=> Pyruvate + Succinate (R00409, EC 4.1.3.30). Catalysed by isocitrate/methylisocitrate lyase: F384_22080; methylisocitrate lyase: prpB (F384_01425).
6) Succinate <=> Fumarate. Reaction R02164 (sdhA, sdhB, sdhC, sdhD, F384_23920, F384_23915, F384_23910, F384_23905), as in step 8 of module M00009.
7) Fumarate <=> (S)-Malate. Reaction R01082 (F384_06305, F384_27235, F384_03265, F384_06630, F384_22960, fumC, F384_25960), as in step 9 of module M00009.
8) (S)-Malate <=> Oxaloacetate. Reaction R00342 (F384_17770), as in step 10 of module M00009. Alternatively: Reaction R00361 (F384_11855), as in step 10 of module M00009.

## Shikimate pathway, phosphoenolpyruvate + erythrose-4P => chorismate (module M00022, complete in this genome)
1) Phosphoenolpyruvate + D-Erythrose 4-phosphate <=> 2-Dehydro-3-deoxy-D-arabino-heptonate 7-phosphate. Phosphoenolpyruvate + D-Erythrose 4-phosphate + H2O <=> 2-Dehydro-3-deoxy-D-arabino-heptonate 7-phosphate + Orthophosphate (R01826, EC 2.5.1.54). Catalysed by 3-deoxy-7-phosphoheptulonate synthase: F384_03400, F384_06120, F384_14255.
2) 2-Dehydro-3-deoxy-D-arabino-heptonate 7-phosphate <=> 3-Dehydroquinate. 2-Dehydro-3-deoxy-D-arabino-heptonate 7-phosphate <=> 3-Dehydroquinate + Orthophosphate (R03083, EC 4.2.3.4). Catalysed by 3-dehydroquinate synthase: aroB (F384_18415).
3) 3-Dehydroquinate <=> 3-Dehydroshikimate. 3-Dehydroquinate <=> 3-Dehydroshikimate + H2O (R03084, EC 4.2.1.10). Catalysed by 3-dehydroquinate dehydratase I: F384_06175.
4) 3-Dehydroshikimate <=> Shikimate. Shikimate + NADP+ <=> 3-Dehydroshikimate + NADPH + H+ (R02413, EC 1.1.1.25, 1.1.1.282). Catalysed by shikimate dehydrogenase: F384_18020; quinate/shikimate dehydrogenase: F384_06180.
5) Shikimate <=> Shikimate 3-phosphate. ATP + Shikimate <=> ADP + Shikimate 3-phosphate (R02412, EC 2.7.1.71). Catalysed by shikimate kinase: aroL (F384_01615), aroK (F384_18420).
6) Shikimate 3-phosphate <=> 5-O-(1-Carboxyvinyl)-3-phosphoshikimate. Phosphoenolpyruvate + Shikimate 3-phosphate <=> Orthophosphate + 5-O-(1-Carboxyvinyl)-3-phosphoshikimate (R03460, EC 2.5.1.19). Catalysed by 3-phosphoshikimate 1-carboxyvinyltransferase: F384_04360.
7) 5-O-(1-Carboxyvinyl)-3-phosphoshikimate <=> Chorismate. 5-O-(1-Carboxyvinyl)-3-phosphoshikimate <=> Chorismate + Orthophosphate (R01714, EC 4.2.3.5). Catalysed by chorismate synthase: F384_12465.

## Pyridoxal phosphate biosynthesis, erythrose-4P => pyridoxal-P (module M00124, complete in this genome)
1) D-Erythrose 4-phosphate <=> 4-Phospho-D-erythronate. D-Erythrose 4-phosphate + NAD+ + H2O <=> 4-Phospho-D-erythronate + NADH + H+ (R01825, EC 1.2.1.72). Catalysed by D-erythrose 4-phosphate dehydrogenase: gapA (F384_25970).
2) 4-Phospho-D-erythronate <=> 2-Oxo-3-hydroxy-4-phosphobutanoate. 4-Phospho-D-erythronate + NAD+ <=> 2-Oxo-3-hydroxy-4-phosphobutanoate + NADH + H+ (R04210, EC 1.1.1.290). Catalysed by erythronate-4-phosphate dehydrogenase: F384_12405.
3) 2-Oxo-3-hydroxy-4-phosphobutanoate <=> O-Phospho-4-hydroxy-L-threonine. O-Phospho-4-hydroxy-L-threonine + 2-Oxoglutarate <=> 2-Oxo-3-hydroxy-4-phosphobutanoate + L-Glutamate (R05085, EC 2.6.1.52). Catalysed by phosphoserine aminotransferase: F384_04355.
4) O-Phospho-4-hydroxy-L-threonine <=> 2-Amino-3-oxo-4-phosphonooxybutyrate. O-Phospho-4-hydroxy-L-threonine + NAD+ <=> 2-Amino-3-oxo-4-phosphonooxybutyrate + NADH + H+ (R05681, EC 1.1.1.262). Catalysed by 4-hydroxythreonine-4-phosphate dehydrogenase: pdxA (F384_00280).
5) 2-Amino-3-oxo-4-phosphonooxybutyrate <=> 3-Amino-2-oxopropyl phosphate. 2-Amino-3-oxo-4-phosphonooxybutyrate <=> 3-Amino-2-oxopropyl phosphate + CO2 (R07406, EC 1.1.1.262). Catalysed by 4-hydroxythreonine-4-phosphate dehydrogenase: pdxA.
6) 3-Amino-2-oxopropyl phosphate <=> Pyridoxine phosphate. 3-Amino-2-oxopropyl phosphate + 1-Deoxy-D-xylulose 5-phosphate <=> Pyridoxine phosphate + Orthophosphate + 2 H2O (R05838, EC 2.6.99.2). Catalysed by pyridoxine 5-phosphate synthase: F384_14090.
7) Pyridoxine phosphate <=> Pyridoxal phosphate. Pyridoxine phosphate + Oxygen <=> Hydrogen peroxide + Pyridoxal phosphate (R00278, EC 1.4.3.5). Catalysed by pyridoxamine 5'-phosphate oxidase: F384_06525.

## Lysine degradation, bacteria, L-lysine => succinate (module M00956, complete in this genome)
1) L-Lysine <=> Cadaverine. L-Lysine <=> Cadaverine + CO2 (R00462, EC 4.1.1.18). Catalysed by lysine decarboxylase: F384_00965.
2) Cadaverine <=> 5-Aminopentanal. Cadaverine + 2-Oxoglutarate <=> 5-Aminopentanal + L-Glutamate (R12214, EC 2.6.1.82). Catalysed by putrescine aminotransferase: F384_24635.
3) 5-Aminopentanal <=> 5-Aminopentanoate. 5-Aminopentanal + NAD+ + H2O <=> 5-Aminopentanoate + NADH + H+ (R12215, EC 1.2.1.19). Catalysed by aminobutyraldehyde dehydrogenase: F384_07375.
4) 5-Aminopentanoate <=> 5-Oxopentanoate. 5-Aminopentanoate + 2-Oxoglutarate <=> 5-Oxopentanoate + L-Glutamate (R02274, EC 2.6.1.48). Catalysed by 4-aminobutyrate aminotransferase / (S)-3-amino-2-methylpropionate transaminase / 5-aminovalerate transaminase: F384_14500.
5) 5-Oxopentanoate <=> Glutarate. 5-Oxopentanoate + NAD+ + H2O <=> Glutarate + NADH + H+ (R02401, EC 1.2.1.20). Catalysed by succinate-semialdehyde dehydrogenase / glutarate-semialdehyde dehydrogenase: gabD (F384_14495), gabD (F384_17790).
6) Glutarate + 2-Oxoglutarate <=> (S)-2-Hydroxyglutarate + Succinate. Glutarate + 2-Oxoglutarate + Oxygen <=> (S)-2-Hydroxyglutarate + Succinate + CO2 (R12216, EC 1.14.11.64). Catalysed by glutarate dioxygenase: F384_14485.
7) (S)-2-Hydroxyglutarate <=> 2-Oxoglutarate. (S)-2-Hydroxyglutarate + Quinone <=> 2-Oxoglutarate + Hydroquinone (R12217, EC 1.1.5.13). Catalysed by (S)-2-hydroxyglutarate dehydrogenase: F384_14490.

## UDP-MurNAc biosynthesis, Fru-6P => UDP-MurNAc (module M00995, complete in this genome)
1) D-Fructose 6-phosphate <=> D-Glucosamine 6-phosphate. L-Glutamine + D-Fructose 6-phosphate <=> L-Glutamate + D-Glucosamine 6-phosphate (R00768, EC 2.6.1.16). Catalysed by glutamine---fructose-6-phosphate transaminase (isomerizing): F384_20300.
2) D-Glucosamine 6-phosphate <=> alpha-D-Glucosamine 1-phosphate. alpha-D-Glucosamine 1-phosphate <=> D-Glucosamine 6-phosphate (R02060, EC 5.4.2.10). Catalysed by phosphoglucosamine mutase: glmM (F384_17505).
3) alpha-D-Glucosamine 1-phosphate <=> N-Acetyl-alpha-D-glucosamine 1-phosphate. Acetyl-CoA + alpha-D-Glucosamine 1-phosphate <=> CoA + N-Acetyl-alpha-D-glucosamine 1-phosphate (R05332, EC 2.3.1.157). Catalysed by bifunctional UDP-N-acetylglucosamine pyrophosphorylase / glucosamine-1-phosphate N-acetyltransferase: glmU (F384_20305).
4) N-Acetyl-alpha-D-glucosamine 1-phosphate <=> UDP-N-acetyl-alpha-D-glucosamine. UTP + N-Acetyl-alpha-D-glucosamine 1-phosphate <=> Diphosphate + UDP-N-acetyl-alpha-D-glucosamine (R00416, EC 2.7.7.23). Catalysed by bifunctional UDP-N-acetylglucosamine pyrophosphorylase / glucosamine-1-phosphate N-acetyltransferase: glmU.
5) UDP-N-acetyl-alpha-D-glucosamine <=> UDP-N-acetyl-3-(1-carboxyvinyl)-D-glucosamine. Phosphoenolpyruvate + UDP-N-acetyl-alpha-D-glucosamine <=> UDP-N-acetyl-3-(1-carboxyvinyl)-D-glucosamine + Orthophosphate (R00660, EC 2.5.1.7). Catalysed by UDP-N-acetylglucosamine 1-carboxyvinyltransferase: F384_17570.
